Methionine Metabolism in Clostridium senegalense JC122 type strain JC122
Subsystem of EMBL GEMs Clostridium senegalense JC122 type strain JC122, a genome-scale metabolic model of Clostridium senegalense JC122 type strain JC122. It holds 10 reactions and 6 genes.
The model file names no subsystems; reactions are grouped by the subsystem or pathway that their identifiers have in BiGG, VMH, KEGG or MetaCyc, so a group may be only a fragment of its pathway.

1. Cystathionine b-lyase (CYSTL), EC 4.4.1.8
   L-Cystathionine + H2O => L-Homocysteine + Ammonium + Pyruvate  (cytosol)
   Genes: WP_010293302.1

2. Adenosylhomocysteinase (AHCi), EC 3.3.1.1
   S-Adenosyl-L-homocysteine + H2O <=> Adenosine + L-Homocysteine  (cytosol)

3. S-adenosylhomocysteine nucleosidase (AHCYSNS), EC 3.2.2.9
   S-Adenosyl-L-homocysteine + H2O => Adenine + S-Ribosyl-L-homocysteine  (cytosol)
   Genes: WP_010292321.1 or WP_010296643.1

4. Cytosine 5 methyltransferase (CYTOM), EC 2.1.1.37
   S-Adenosyl-L-methionine + Cytosine <=> S-Adenosyl-L-homocysteine + H+ + 5-Methylcytosine  (cytosol)

5. Methionine adenosyltransferase (METAT), EC 2.5.1.6
   ATP + H2O + L-Methionine => S-Adenosyl-L-methionine + Phosphate + Diphosphate  (cytosol)
   Genes: WP_010293772.1

6. Methionine g lyase (METGL), EC 4.4.1.11
   H2O + L-Methionine => 2-Oxobutanoate + Ammonium + Methanethiol  (cytosol)
   Genes: WP_010294487.1

7. Methionine oxidation (spontaneous) (METOX1s)
   Hydrogen peroxide + L-Methionine => H2O + L-Methionine Sulfoxide  (cytosol)
   Genes: none (spontaneous)

8. L-methionine-S-oxide reductase (METSOXR1), EC 1.8.4.14
   L-Methionine Sulfoxide + Reduced thioredoxin => H2O + L-Methionine + Oxidized thioredoxin  (cytosol)
   Genes: WP_010296285.1

9. Methionine oxidation 2 (spontaneous) (METOX2s)
   Hydrogen peroxide + L-Methionine => H2O + L-methionine-R-sulfoxide  (cytosol)
   Genes: none (spontaneous)

10. L-methionine-R-sulfoxide reductase (METSOXR2), EC 1.8.4.14
   L-methionine-R-sulfoxide + Reduced thioredoxin => H2O + L-Methionine + Oxidized thioredoxin  (cytosol)
   Genes: WP_010296285.1

Genes: WP_010292321.1, WP_010296643.1, WP_010293302.1, WP_010293772.1, WP_010294487.1, WP_010296285.1